One subsystem of HepG2_ecModel_protConstrained (SysBioChalmers/EnzymeConstrained_humanModels), a genome-scale metabolic model of an organism or community that the file does not name: 15144 reactions and 1271 genes (part 33 of 68).
The model file names no subsystems; reactions are grouped by the subsystem or pathway that their identifiers have in BiGG, VMH, KEGG or MetaCyc, so a group may be only a fragment of its pathway.

reaction | equation | compartment | EC | gene rule | PMID
(No1) | 4 H2O [lysosome] + pentaglutamyl-folate(DHF) [lysosome] + 5.76302e-06 prot_Q92820 [extracellular] → dihydrofolate [lysosome] + 4 glutamate [lysosome] | several | - | GGH | -
(No1) | H2O [lysosome] + heptaglutamyl-folate(THF) [lysosome] + 5.76302e-06 prot_Q92820 [extracellular] → glutamate [lysosome] + hexaglutamyl-folate(THF) [lysosome] | several | - | GGH | -
(No1) | H2O [lysosome] + hexaglutamyl-folate(THF) [lysosome] + 5.76302e-06 prot_Q92820 [extracellular] → glutamate [lysosome] + pentaglutamyl-folate(THF) [lysosome] | several | - | GGH | -
(No1) | 4 H2O [lysosome] + pentaglutamyl-folate(THF) [lysosome] + 5.76302e-06 prot_Q92820 [extracellular] → 4 glutamate [lysosome] + THF [lysosome] | several | - | GGH | -
(No1) | 5-formyl-THF [cytosol] + ATP [cytosol] + H+ [cytosol] + 0.000277778 prot_P49914 [extracellular] → 5,10-methenyl-THF [cytosol] + ADP [cytosol] + Pi [cytosol] | several | - | MTHFS | -
(No2) | 0.000277778 prot_O75891 [extracellular] + pmet_HMR_8758 [cytosol] → CO2 [cytosol] + H+ [cytosol] + NADH [cytosol] | several | - | - | -
(No1) | pmet_HMR_4539 [cytosol] + 1.15741e-05 prot_Q9H0N5 [extracellular] → H2O [cytosol] + O2-4a-cyclic-tetrahydrobiopterin [cytosol] | several | - | - | -
(No2) | pmet_HMR_4539 [cytosol] + 1.15741e-05 prot_P61457 [extracellular] → H2O [cytosol] + O2-4a-cyclic-tetrahydrobiopterin [cytosol] | several | - | - | -
(No1) | 1.15741e-05 prot_Q9H0N5 [extracellular] + pmet_HMR_4540 [nucleus] → H2O [nucleus] + O2-4a-cyclic-tetrahydrobiopterin [nucleus] | several | - | - | -
(No2) | 1.15741e-05 prot_P61457 [extracellular] + pmet_HMR_4540 [nucleus] → H2O [nucleus] + O2-4a-cyclic-tetrahydrobiopterin [nucleus] | several | - | - | -
(No1) | 1.15741e-05 prot_Q9H0N5 [extracellular] + pmet_HMR_4541 [cytosol] → quinonoid dihydrobiopterin [cytosol] | several | - | - | -
(No2) | 1.15741e-05 prot_P61457 [extracellular] + pmet_HMR_4541 [cytosol] → quinonoid dihydrobiopterin [cytosol] | several | - | - | -
(No1) | 1.15741e-05 prot_Q9H0N5 [extracellular] + pmet_HMR_4542 [nucleus] → quinonoid dihydrobiopterin [nucleus] | several | - | - | -
(No2) | 1.15741e-05 prot_P61457 [extracellular] + pmet_HMR_4542 [nucleus] → quinonoid dihydrobiopterin [nucleus] | several | - | - | -
(No1) | 1.15741e-05 prot_Q9H0N5 [extracellular] + pmet_HMR_4543 [cytosol] → H2O [cytosol] + quinonoid dihydrobiopterin [cytosol] | several | - | - | -
(No2) | 1.15741e-05 prot_P61457 [extracellular] + pmet_HMR_4543 [cytosol] → H2O [cytosol] + quinonoid dihydrobiopterin [cytosol] | several | - | - | -
(No1) | 1.15741e-05 prot_Q9H0N5 [extracellular] + pmet_HMR_4544 [nucleus] → H2O [nucleus] + quinonoid dihydrobiopterin [nucleus] | several | - | - | -
(No2) | 1.15741e-05 prot_P61457 [extracellular] + pmet_HMR_4544 [nucleus] → H2O [nucleus] + quinonoid dihydrobiopterin [nucleus] | several | - | - | -
(No1) | 1.15741e-05 prot_Q9H0N5 [extracellular] + pmet_HMR_8538 [cytosol] → dihydrobiopterin [cytosol] + H2O [cytosol] | several | - | - | -
(No2) | 1.15741e-05 prot_P61457 [extracellular] + pmet_HMR_8538 [cytosol] → dihydrobiopterin [cytosol] + H2O [cytosol] | several | - | - | -
(No1) | 2 5-aminolevulinate [cytosol] + 7.83237e-05 prot_P13716 [extracellular] → 2 H2O [cytosol] + porphobilinogen [cytosol] | several | - | ALAD | -
(No1) | H2O [cytosol] + 4 porphobilinogen [cytosol] + 0.00444444 prot_P08397 [extracellular] → hydroxymethylbilane [cytosol] + 4 NH3 [cytosol] | several | - | HMBS | -
(No1) | hydroxymethylbilane [cytosol] + 3.1211e-07 prot_P10746 [extracellular] → H2O [cytosol] + uroporphyrinogen III [cytosol] | several | - | UROS | -
(No1) | uroporphyrinogen III [cytosol] + 0.000876271 prot_P06132 [extracellular] → 4 CO2 [cytosol] + coproporphyrinogen III [cytosol] | several | - | UROD | -
(No1) | coproporphyrinogen III [cytosol] + O2 [cytosol] + 0.0163399 prot_P36551 [extracellular] → 2 CO2 [cytosol] + 2 H2O [cytosol] + protoporphyrinogen IX [cytosol] | several | - | CPOX | -
(No1) | 3 O2 [cytosol] + protoporphyrinogen IX [cytosol] + 0.00555556 prot_O43612 [extracellular] → 3 H2O2 [cytosol] + protoporphyrin [cytosol] | several | - | PPOX | -
(No1) | uroporphyrinogen I [cytosol] + 0.000876271 prot_P06132 [extracellular] → 4 CO2 [cytosol] + coproporphyrinogen I [cytosol] | several | - | UROD | -
(No1) | pmet_HMR_6630 [cytosol] + 0.154321 prot_Q8TC12 [extracellular] → H+ [cytosol] + NADPH [cytosol] + retinal [cytosol] | several | - | - | -
(No1) | H+ [cytosol] + NADPH [cytosol] + O2 [cytosol] + retinal [cytosol] + 2.17865e-05 prot_P05177 [extracellular] → 4-OH-retinal [cytosol] + H2O [cytosol] + NADP+ [cytosol] | several | - | CYP1A2 | -
(No3) | pmet_HMR_6630 [cytosol] + 0.154321 prot_O75911 [extracellular] → H+ [cytosol] + NADPH [cytosol] + retinal [cytosol] | several | - | - | -
(No3) | 0.000387417 prot_P28332 [extracellular] + pmet_HMR_6631 [cytosol] → H+ [cytosol] + NADH [cytosol] + retinal [cytosol] | several | - | - | -
(No4) | 1.52877e-07 prot_P11766 [extracellular] + pmet_HMR_6631 [cytosol] → H+ [cytosol] + NADH [cytosol] + retinal [cytosol] | several | - | - | -
(No5) | 0.000387417 prot_P08319 [extracellular] + pmet_HMR_6631 [cytosol] → H+ [cytosol] + NADH [cytosol] + retinal [cytosol] | several | - | - | -
(No1) | 0.154321 prot_Q8TC12 [extracellular] + pmet_HMR_6632 [endoplasmic reticulum] → H+ [endoplasmic reticulum] + NADPH [endoplasmic reticulum] + retinal [endoplasmic reticulum] | several | - | - | -
(No1) | H+ [endoplasmic reticulum] + NADPH [endoplasmic reticulum] + O2 [endoplasmic reticulum] + retinal [endoplasmic reticulum] + 2.17865e-05 prot_P05177 [extracellular] → 4-OH-retinal [endoplasmic reticulum] + H2O [endoplasmic reticulum] + NADP+ [endoplasmic reticulum] | several | - | CYP1A2 | -
(No3) | 0.154321 prot_O75911 [extracellular] + pmet_HMR_6632 [endoplasmic reticulum] → H+ [endoplasmic reticulum] + NADPH [endoplasmic reticulum] + retinal [endoplasmic reticulum] | several | - | - | -
(No3) | 0.000387417 prot_P28332 [extracellular] + pmet_HMR_6633 [endoplasmic reticulum] → H+ [endoplasmic reticulum] + NADH [endoplasmic reticulum] + retinal [endoplasmic reticulum] | several | - | - | -
(No4) | 1.52877e-07 prot_P11766 [extracellular] + pmet_HMR_6633 [endoplasmic reticulum] → H+ [endoplasmic reticulum] + NADH [endoplasmic reticulum] + retinal [endoplasmic reticulum] | several | - | - | -
(No5) | 0.000387417 prot_P08319 [extracellular] + pmet_HMR_6633 [endoplasmic reticulum] → H+ [endoplasmic reticulum] + NADH [endoplasmic reticulum] + retinal [endoplasmic reticulum] | several | - | - | -
(No3) | 0.031746 prot_O75907 [extracellular] + pmet_HMR_6635 [cytosol] → 1-lysolecithin pool [cytosol] + retinyl-ester [cytosol] | several | - | - | -
(No1) | 3.10945e-08 prot_P41247 [extracellular] + pmet_HMR_6636 [cytosol] → fatty acid-retinol pool [cytosol] + retinol [cytosol] | several | - | - | -
(No1) | NADPH [cytosol] + O2 [cytosol] + retinol [cytosol] + 1.17702e-05 prot_O43174 [extracellular] → 4-oxoretinol [cytosol] + H+ [cytosol] + H2O [cytosol] + NADP+ [cytosol] | several | - | CYP26A1 | -
(No1) | H+ [cytosol] + NADPH [cytosol] + O2 [cytosol] + retinol [cytosol] + 1.17702e-05 prot_Q9NR63 [extracellular] → 4-hydroxyvitamin A1 [cytosol] + H2O [cytosol] + NADP+ [cytosol] | several | - | CYP26B1 | -
(No2) | 3.10945e-08 prot_Q9NST1 [extracellular] + pmet_HMR_6636 [cytosol] → fatty acid-retinol pool [cytosol] + retinol [cytosol] | several | - | - | -
(No4) | pmet_HMR_6636 [cytosol] + 4.2735e-08 prot_P02753 [extracellular] → fatty acid-retinol pool [cytosol] + retinol [cytosol] | several | - | - | -
(No5) | 4.2735e-08 prot_Q8NCG7 [extracellular] + pmet_HMR_6636 [cytosol] → fatty acid-retinol pool [cytosol] + retinol [cytosol] | several | - | - | -
(No8) | pmet_HMR_6636 [cytosol] + 4.26694e-07 prot_Q6UWW8 [extracellular] → fatty acid-retinol pool [cytosol] + retinol [cytosol] | several | - | - | -
(No9) | pmet_HMR_6636 [cytosol] + 4.26694e-07 prot_P23141 [extracellular] → fatty acid-retinol pool [cytosol] + retinol [cytosol] | several | - | - | -
(No10) | 3.10945e-08 prot_Q96AD5 [extracellular] + pmet_HMR_6636 [cytosol] → fatty acid-retinol pool [cytosol] + retinol [cytosol] | several | - | - | -
(No3) | 0.031746 prot_O75907 [extracellular] + pmet_HMR_6639 [cytosol] → 11-cis-retinyl-palmitate [cytosol] + 1-lysolecithin pool [cytosol] | several | - | - | -
(No1) | pmet_HMR_6646 [cytosol] + 0.00396825 prot_O94788 [extracellular] → H+ [cytosol] + NADH [cytosol] + retinoate [cytosol] | several | - | - | -
(No1) | H+ [cytosol] + NADPH [cytosol] + O2 [cytosol] + retinoate [cytosol] + 1.17702e-05 prot_O43174 [extracellular] → 4-hydroxy-all-trans-retinoate [cytosol] + H2O [cytosol] + NADP+ [cytosol] | several | - | CYP26A1 | -
(No1) | 4-hydroxy-all-trans-retinoate [cytosol] + NADPH [cytosol] + O2 [cytosol] + 1.17702e-05 prot_Q9NR63 [extracellular] → 4-oxo-all-trans-retinoate [cytosol] + H+ [cytosol] + H2O [cytosol] + NADP+ [cytosol] | several | - | CYP26B1 | -
(No2) | pmet_HMR_6646 [cytosol] + 1.39587e-06 prot_P00352 [extracellular] → H+ [cytosol] + NADH [cytosol] + retinoate [cytosol] | several | - | - | -
(No1) | 0.00396825 prot_O94788 [extracellular] + pmet_HMR_6647 [endoplasmic reticulum] → H+ [endoplasmic reticulum] + NADH [endoplasmic reticulum] + retinoate [endoplasmic reticulum] | several | - | - | -
(No1) | H+ [endoplasmic reticulum] + NADPH [endoplasmic reticulum] + O2 [endoplasmic reticulum] + retinoate [endoplasmic reticulum] + 1.17702e-05 prot_O43174 [extracellular] → 4-hydroxy-all-trans-retinoate [endoplasmic reticulum] + H2O [endoplasmic reticulum] + NADP+ [endoplasmic reticulum] | several | - | CYP26A1 | -
(No1) | 4-hydroxy-all-trans-retinoate [endoplasmic reticulum] + NADPH [endoplasmic reticulum] + O2 [endoplasmic reticulum] + 1.17702e-05 prot_Q9NR63 [extracellular] → 4-oxo-all-trans-retinoate [endoplasmic reticulum] + H+ [endoplasmic reticulum] + H2O [endoplasmic reticulum] + NADP+ [endoplasmic reticulum] | several | - | CYP26B1 | -
(No2) | 1.39587e-06 prot_P00352 [extracellular] + pmet_HMR_6647 [endoplasmic reticulum] → H+ [endoplasmic reticulum] + NADH [endoplasmic reticulum] + retinoate [endoplasmic reticulum] | several | - | - | -
(No1) | 8.41751e-05 prot_O94788 [extracellular] + pmet_HMR_6652 [endoplasmic reticulum] → 9-cis-retinoate [endoplasmic reticulum] + H+ [endoplasmic reticulum] + NADH [endoplasmic reticulum] | several | - | - | -
(No1) | 9-cis-retinoate [endoplasmic reticulum] + NADPH [endoplasmic reticulum] + O2 [endoplasmic reticulum] + 1.17702e-05 prot_Q9NR63 [extracellular] → 4-oxo-9-cis-retinoate [endoplasmic reticulum] + H+ [endoplasmic reticulum] + H2O [endoplasmic reticulum] + NADP+ [endoplasmic reticulum] | several | - | CYP26B1 | -
(No2) | 8.41751e-05 prot_P00352 [extracellular] + pmet_HMR_6652 [endoplasmic reticulum] → 9-cis-retinoate [endoplasmic reticulum] + H+ [endoplasmic reticulum] + NADH [endoplasmic reticulum] | several | - | - | -
(No3) | 5.31632e-06 prot_P11511 [extracellular] + pmet_HMR_6657 [cytosol] → 18-hydroxy-all-trans-retinoate [cytosol] + H2O [cytosol] + NADP+ [cytosol] | several | - | - | -
(No4) | 2.17865e-05 prot_P04798 [extracellular] + pmet_HMR_6657 [cytosol] → 18-hydroxy-all-trans-retinoate [cytosol] + H2O [cytosol] + NADP+ [cytosol] | several | - | - | -
(No7) | 0.000606502 prot_Q9HBI6 [extracellular] + pmet_HMR_6657 [cytosol] → 18-hydroxy-all-trans-retinoate [cytosol] + H2O [cytosol] + NADP+ [cytosol] | several | - | - | -
(No8) | 2.17865e-05 prot_Q9HCS2 [extracellular] + pmet_HMR_6657 [cytosol] → 18-hydroxy-all-trans-retinoate [cytosol] + H2O [cytosol] + NADP+ [cytosol] | several | - | - | -
(No3) | 5.31632e-06 prot_P11511 [extracellular] + pmet_HMR_6658 [endoplasmic reticulum] → 18-hydroxy-all-trans-retinoate [endoplasmic reticulum] + H2O [endoplasmic reticulum] + NADP+ [endoplasmic reticulum] | several | - | - | -
(No4) | 2.17865e-05 prot_P04798 [extracellular] + pmet_HMR_6658 [endoplasmic reticulum] → 18-hydroxy-all-trans-retinoate [endoplasmic reticulum] + H2O [endoplasmic reticulum] + NADP+ [endoplasmic reticulum] | several | - | - | -
(No7) | 0.000606502 prot_Q9HBI6 [extracellular] + pmet_HMR_6658 [endoplasmic reticulum] → 18-hydroxy-all-trans-retinoate [endoplasmic reticulum] + H2O [endoplasmic reticulum] + NADP+ [endoplasmic reticulum] | several | - | - | -
(No8) | 2.17865e-05 prot_Q9HCS2 [extracellular] + pmet_HMR_6658 [endoplasmic reticulum] → 18-hydroxy-all-trans-retinoate [endoplasmic reticulum] + H2O [endoplasmic reticulum] + NADP+ [endoplasmic reticulum] | several | - | - | -
(No1) | 1.93992e-07 prot_P36537 [extracellular] + pmet_HMR_6668 [cytosol] → 4-oxo-9-cis-retinoyl-beta-glucuronide [cytosol] + UDP [cytosol] | several | - | - | -
(No2) | 1.93992e-07 prot_Q6UWM9 [extracellular] + pmet_HMR_6668 [cytosol] → 4-oxo-9-cis-retinoyl-beta-glucuronide [cytosol] + UDP [cytosol] | several | - | - | -
(No3) | 1.93992e-07 prot_P16662 [extracellular] + pmet_HMR_6668 [cytosol] → 4-oxo-9-cis-retinoyl-beta-glucuronide [cytosol] + UDP [cytosol] | several | - | - | -
(No1) | 1.93992e-07 prot_P36537 [extracellular] + pmet_HMR_6669 [endoplasmic reticulum] → 4-oxo-9-cis-retinoyl-beta-glucuronide [endoplasmic reticulum] + UDP [endoplasmic reticulum] | several | - | - | -
(No2) | 1.93992e-07 prot_Q6UWM9 [extracellular] + pmet_HMR_6669 [endoplasmic reticulum] → 4-oxo-9-cis-retinoyl-beta-glucuronide [endoplasmic reticulum] + UDP [endoplasmic reticulum] | several | - | - | -
(No3) | 1.93992e-07 prot_P16662 [extracellular] + pmet_HMR_6669 [endoplasmic reticulum] → 4-oxo-9-cis-retinoyl-beta-glucuronide [endoplasmic reticulum] + UDP [endoplasmic reticulum] | several | - | - | -
(No2) | 0.000301932 prot_O75907 [extracellular] + pmet_HMR_6671 [cytosol] → 11-cis-retinyl-palmitate [cytosol] + CoA [cytosol] | several | - | - | -
(No1) | 8.41751e-05 prot_O94788 [extracellular] + pmet_HMR_6674 [endoplasmic reticulum] → H+ [endoplasmic reticulum] + NADH [endoplasmic reticulum] + retinoate [endoplasmic reticulum] | several | - | - | -
(No2) | 8.41751e-05 prot_P00352 [extracellular] + pmet_HMR_6674 [endoplasmic reticulum] → H+ [endoplasmic reticulum] + NADH [endoplasmic reticulum] + retinoate [endoplasmic reticulum] | several | - | - | -
(No1) | 8.41751e-05 prot_O94788 [extracellular] + pmet_HMR_6675 [cytosol] → 13-cis-retinoate [cytosol] + H+ [cytosol] + NADH [cytosol] | several | - | - | -
(No1) | 13-cis-retinoate [cytosol] + H+ [cytosol] + NADPH [cytosol] + O2 [cytosol] + 1.17702e-05 prot_Q9NR63 [extracellular] → 5,8-epoxy-13-cis-retinoate [cytosol] + H2O [cytosol] + NADP+ [cytosol] | several | - | CYP26B1 | -
(No2) | 8.41751e-05 prot_P00352 [extracellular] + pmet_HMR_6675 [cytosol] → 13-cis-retinoate [cytosol] + H+ [cytosol] + NADH [cytosol] | several | - | - | -
(No1) | 8.41751e-05 prot_O94788 [extracellular] + pmet_HMR_6676 [endoplasmic reticulum] → 13-cis-retinoate [endoplasmic reticulum] + H+ [endoplasmic reticulum] + NADH [endoplasmic reticulum] | several | - | - | -
(No1) | 13-cis-retinoate [endoplasmic reticulum] + NADPH [endoplasmic reticulum] + O2 [endoplasmic reticulum] + 1.17702e-05 prot_Q9NR63 [extracellular] → 4-oxo-13-cis-retinoate [endoplasmic reticulum] + H+ [endoplasmic reticulum] + H2O [endoplasmic reticulum] + NADP+ [endoplasmic reticulum] | several | - | CYP26B1 | -
(No2) | 8.41751e-05 prot_P00352 [extracellular] + pmet_HMR_6676 [endoplasmic reticulum] → 13-cis-retinoate [endoplasmic reticulum] + H+ [endoplasmic reticulum] + NADH [endoplasmic reticulum] | several | - | - | -
(No1) | 1.93992e-07 prot_P36537 [extracellular] + pmet_HMR_6679 [cytosol] → 13-cis-retinoyl-glucuronide [cytosol] + UDP [cytosol] | several | - | - | -
(No2) | 1.93992e-07 prot_Q6UWM9 [extracellular] + pmet_HMR_6679 [cytosol] → 13-cis-retinoyl-glucuronide [cytosol] + UDP [cytosol] | several | - | - | -
(No3) | 1.93992e-07 prot_P16662 [extracellular] + pmet_HMR_6679 [cytosol] → 13-cis-retinoyl-glucuronide [cytosol] + UDP [cytosol] | several | - | - | -
(No1) | 1.93992e-07 prot_P36537 [extracellular] + pmet_HMR_6680 [endoplasmic reticulum] → 13-cis-retinoyl-beta-D-glucuronide [endoplasmic reticulum] + UDP [endoplasmic reticulum] | several | - | - | -
(No2) | 1.93992e-07 prot_Q6UWM9 [extracellular] + pmet_HMR_6680 [endoplasmic reticulum] → 13-cis-retinoyl-beta-D-glucuronide [endoplasmic reticulum] + UDP [endoplasmic reticulum] | several | - | - | -
(No3) | 1.93992e-07 prot_P16662 [extracellular] + pmet_HMR_6680 [endoplasmic reticulum] → 13-cis-retinoyl-beta-D-glucuronide [endoplasmic reticulum] + UDP [endoplasmic reticulum] | several | - | - | -
(No2) | 1.07666e-06 prot_P24666 [extracellular] + pmet_HMR_6507 [cytosol] → Pi [cytosol] + riboflavin [cytosol] | several | - | - | -
(No1) | ATP [cytosol] + riboflavin [cytosol] + 0.00277778 prot_Q969G6 [extracellular] → ADP [cytosol] + FMN [cytosol] | several | - | RFK | -
(No1) | ATP [cytosol] + FMN [cytosol] + 3.75342e-05 prot_Q8NFF5 [extracellular] → FAD [cytosol] + PPi [cytosol] | several | - | FLAD1 | -
(No4) | 1.15741e-06 prot_Q9NPH0 [extracellular] + pmet_HMR_6507 [cytosol] → Pi [cytosol] + riboflavin [cytosol] | several | - | - | -
(No1) | 4.2735e-07 prot_O14638 [extracellular] + pmet_HMR_6509 [cytosol] → AMP [cytosol] + FMN [cytosol] | several | - | - | -
(No2) | 4.2735e-07 prot_P22413 [extracellular] + pmet_HMR_6509 [cytosol] → AMP [cytosol] + FMN [cytosol] | several | - | - | -
(No1) | FAD [cytosol] + H+ [cytosol] + NADPH [cytosol] + 0.000925926 prot_P30043 [extracellular] → FADH2 [cytosol] + NADP+ [cytosol] | several | - | BLVRB | -
(No1) | 1.49343e-05 prot_P27338 [extracellular] + pmet_HMR_4558 [cytosol] → 5-hydroxyindoleacetaldehyde [cytosol] + H2O2 [cytosol] + NH3 [cytosol] | several | - | - | -
(No1) | 5-hydroxyindoleacetaldehyde [cytosol] + H2O [cytosol] + O2 [cytosol] + 9.25926e-06 prot_Q06278 [extracellular] → 5-hydroxyindoleacetate [cytosol] + H2O2 [cytosol] | several | - | AOX1 | -
(No2) | 1.49343e-05 prot_P21397 [extracellular] + pmet_HMR_4558 [cytosol] → 5-hydroxyindoleacetaldehyde [cytosol] + H2O2 [cytosol] + NH3 [cytosol] | several | - | - | -
(No1) | 7.93651e-05 prot_P51648 [extracellular] + pmet_HMR_4559 [cytosol] → 5-hydroxyindoleacetate [cytosol] + H+ [cytosol] + NADH [cytosol] | several | - | - | -
(No2) | 7.93651e-05 prot_P05091 [extracellular] + pmet_HMR_4559 [cytosol] → 5-hydroxyindoleacetate [cytosol] + H+ [cytosol] + NADH [cytosol] | several | - | - | -
(No3) | 7.93651e-05 prot_P30837 [extracellular] + pmet_HMR_4559 [cytosol] → 5-hydroxyindoleacetate [cytosol] + H+ [cytosol] + NADH [cytosol] | several | - | - | -
(No4) | 7.93651e-05 prot_P49189 [extracellular] + pmet_HMR_4559 [cytosol] → 5-hydroxyindoleacetate [cytosol] + H+ [cytosol] + NADH [cytosol] | several | - | - | -
(No5) | 7.93651e-05 prot_P49419 [extracellular] + pmet_HMR_4559 [cytosol] → 5-hydroxyindoleacetate [cytosol] + H+ [cytosol] + NADH [cytosol] | several | - | - | -
(No1) | pmet_HMR_8615 [mitochondria] + 9.33393e-07 prot_Q96EY8 [extracellular] → cob(I)alamin [mitochondria] + triphosphate [mitochondria] | several | - | - | -
(arm) | ATP [mitochondria] + cob(I)alamin [mitochondria] + H+ [cytosol] → pmet_HMR_8616 [mitochondria] | several | - | MMAB or MMAA | -
(No1) | 9.33393e-07 prot_Q96EY8 [extracellular] + pmet_HMR_8616 [mitochondria] → cobamide-coenzyme [mitochondria] + triphosphate [mitochondria] | several | - | - | -
(No2) | 2.13675e-06 prot_Q8IVH4 [extracellular] + pmet_HMR_8616 [mitochondria] → cobamide-coenzyme [mitochondria] + triphosphate [mitochondria] | several | - | - | -
(No2) | pmet_HMR_8615 [mitochondria] + 2.13675e-06 prot_Q8IVH4 [extracellular] → cob(I)alamin [mitochondria] + triphosphate [mitochondria] | several | - | - | -
(No1) | pmet_HMR_4064 [cytosol] + 0.000182749 prot_Q9Y3L3 [extracellular] → Pi [cytosol] + pyridoxal [cytosol] | several | - | - | -
(No1) | ATP [cytosol] + pyridoxal [cytosol] + 4.56871e-05 prot_O00764 [extracellular] → ADP [cytosol] + pyridoxal-phosphate [cytosol] | several | - | PDXK | -
(No1) | H2O2 [cytosol] + pyridoxal [cytosol] + 0.00138889 prot_Q9NVS9 [extracellular] → O2 [cytosol] + pyridoxine [cytosol] | several | - | PNPO | -
(No1) | ATP [cytosol] + pyridoxine [cytosol] + 4.56871e-05 prot_O00764 [extracellular] → ADP [cytosol] + pyridoxine-phosphate [cytosol] | several | - | PDXK | -
(reversible) (No1) | O2 [cytosol] + pyridoxine [cytosol] + 0.00138889 prot_Q9NVS9 [extracellular] → H2O2 [cytosol] + pyridoxal [cytosol] | several | - | PNPO | -
(No1) | H2O [cytosol] + O2 [cytosol] + pyridoxal [cytosol] + 9.25926e-06 prot_Q06278 [extracellular] → 4-pyridoxate [cytosol] + H2O2 [cytosol] | several | - | AOX1 | -
(No4) | pmet_HMR_4064 [cytosol] + 0.000182749 prot_Q96GD0 [extracellular] → Pi [cytosol] + pyridoxal [cytosol] | several | - | - | -
(No2) | 0.000182749 prot_Q96GD0 [extracellular] + pmet_HMR_8724 [cytosol] → Pi [cytosol] + pyridoxamine [cytosol] | several | - | - | -
(No1) | ATP [cytosol] + pyridoxamine [cytosol] + 0.000146199 prot_O00764 [extracellular] → ADP [cytosol] + pyridoxamine-phosphate [cytosol] | several | - | PDXK | -
(No1) | H2O [cytosol] + O2 [cytosol] + pyridoxamine-phosphate [cytosol] + 0.00138889 prot_Q9NVS9 [extracellular] → H2O2 [cytosol] + NH3 [cytosol] + pyridoxal-phosphate [cytosol] | several | - | PNPO | -
(No1) | H2O [cytosol] + O2 [cytosol] + pyridoxamine [cytosol] + 0.00138889 prot_Q9NVS9 [extracellular] → H2O2 [cytosol] + NH3 [cytosol] + pyridoxal [cytosol] | several | - | PNPO | -
(No2) | 0.000182749 prot_Q96GD0 [extracellular] + pmet_HMR_8725 [cytosol] → Pi [cytosol] + pyridoxine [cytosol] | several | - | - | -
(No1) | H+ [mitochondria] + NADPH [mitochondria] + O2 [mitochondria] + vitamin D3 [mitochondria] + 0.00380518 prot_Q02318 [extracellular] → calcidiol [mitochondria] + H2O [mitochondria] + NADP+ [mitochondria] | several | - | CYP27A1 | -
(No1) | calcidiol [mitochondria] + H+ [mitochondria] + NADPH [mitochondria] + O2 [mitochondria] + 0.0396825 prot_Q07973 [extracellular] → (24R)-24,25-dihydroxycalciol [mitochondria] + H2O [mitochondria] + NADP+ [mitochondria] | several | - | CYP24A1 | -
(No1) | (24R)-24,25-dihydroxycalciol [mitochondria] + H+ [mitochondria] + NADH [mitochondria] + O2 [mitochondria] + 0.0396825 prot_Q07973 [extracellular] → calcitetrol [mitochondria] + H2O [mitochondria] + NAD+ [mitochondria] | several | - | CYP24A1 | -
(No1) | calcitetrol [mitochondria] + NADPH [mitochondria] + O2 [mitochondria] + 1.17702e-05 prot_Q9Y2Z9 [extracellular] → 24-oxo-1alpha,25-dihydroxyvitamin D3 [mitochondria] + H+ [mitochondria] + H2O [mitochondria] + NADP+ [mitochondria] | several | - | COQ6 | -
(No1) | 24-oxo-1alpha,25-dihydroxyvitamin D3 [mitochondria] + H+ [mitochondria] + NADPH [mitochondria] + O2 [mitochondria] + 1.17702e-05 prot_Q9Y2Z9 [extracellular] → 24-oxo-1alpha,23,25-trihydroxyvitamin D3 [mitochondria] + H2O [mitochondria] + NADP+ [mitochondria] | several | - | COQ6 | -
(No1) | calcidiol [mitochondria] + H+ [mitochondria] + NADPH [mitochondria] + O2 [mitochondria] + 198.413 prot_O15528 [extracellular] → calcitriol [mitochondria] + H2O [mitochondria] + NADP+ [mitochondria] | several | - | CYP27B1 | -
(No1) | calcitriol [mitochondria] + H+ [mitochondria] + NADPH [mitochondria] + O2 [mitochondria] + 0.0396825 prot_Q07973 [extracellular] → calcitroic acid [mitochondria] + H2O [mitochondria] + NADP+ [mitochondria] | several | - | CYP24A1 | -
(No1) | calcitriol [mitochondria] + H+ [mitochondria] + NADPH [mitochondria] + O2 [mitochondria] + 0.0396825 prot_Q07973 [extracellular] → calcitetrol [mitochondria] + H2O [mitochondria] + NADP+ [mitochondria] | several | - | CYP24A1 | -
(reversible) (No1) | calcidiol [mitochondria] + H+ [mitochondria] + NADPH [mitochondria] + O2 [mitochondria] + 1.17702e-05 prot_Q9Y2Z9 [extracellular] → 23s,25-dihydroxyvitamin D3 [mitochondria] + H2O [mitochondria] + NADP+ [mitochondria] | several | - | COQ6 | -
(No1) | 23s,25-dihydroxyvitamin D3 [mitochondria] + H2O [mitochondria] + NADP+ [mitochondria] + 6.56685e-06 prot_Q9Y2Z9 [extracellular] → calcidiol [mitochondria] + H+ [mitochondria] + NADPH [mitochondria] + O2 [mitochondria] | several | - | COQ6 | -
(No1) | 23s,25-dihydroxyvitamin D3 [mitochondria] + H+ [mitochondria] + NADH [mitochondria] + O2 [mitochondria] + 0.000992063 prot_Q9Y2Z9 [extracellular] → 23S,25,26-trihydroxyvitamin D3 [mitochondria] + H2O [mitochondria] + NAD+ [mitochondria] | several | - | COQ6 | -
(No1) | 23S,25,26-trihydroxyvitamin D3 [mitochondria] + O2 [mitochondria] + 1.71468e-05 prot_Q9Y2Z9 [extracellular] → 25-hydroxyvitamin D3-26,23-lactol [mitochondria] + H2O2 [mitochondria] | several | - | COQ6 | -
(No1) | 25-hydroxyvitamin D3-26,23-lactol [mitochondria] + O2 [mitochondria] + 1.71468e-05 prot_Q9Y2Z9 [extracellular] → 25-hydroxyvitamin D3-26,23-lactone [mitochondria] + H2O2 [mitochondria] | several | - | COQ6 | -
(No1) | calcidiol [cytosol] + H+ [cytosol] + NADPH [cytosol] + O2 [cytosol] + 1.17702e-05 prot_Q9Y2Z9 [extracellular] → 23s,25-dihydroxyvitamin D3 [cytosol] + H2O [cytosol] + NADP+ [cytosol] | several | - | COQ6 | -
(No1) | 23s,25-dihydroxyvitamin D3 [cytosol] + H+ [cytosol] + NADH [cytosol] + O2 [cytosol] + 0.000992063 prot_Q9Y2Z9 [extracellular] → 23S,25,26-trihydroxyvitamin D3 [cytosol] + H2O [cytosol] + NAD+ [cytosol] | several | - | COQ6 | -
(No1) | 23S,25,26-trihydroxyvitamin D3 [cytosol] + O2 [cytosol] + 1.71468e-05 prot_Q9Y2Z9 [extracellular] → 25-hydroxyvitamin D3-26,23-lactol [cytosol] + H2O2 [cytosol] | several | - | COQ6 | -
(No1) | 25-hydroxyvitamin D3-26,23-lactol [cytosol] + O2 [cytosol] + 1.71468e-05 prot_Q9Y2Z9 [extracellular] → 25-hydroxyvitamin D3-26,23-lactone [cytosol] + H2O2 [cytosol] | several | - | COQ6 | -
(No1) | H+ [mitochondria] + NADPH [mitochondria] + O2 [mitochondria] + vitamin D2 [mitochondria] + 0.00380518 prot_Q02318 [extracellular] → 25-hydroxyvitamin D2 [mitochondria] + H2O [mitochondria] + NADP+ [mitochondria] | several | - | CYP27A1 | -
(No1) | 25-hydroxyvitamin D2 [mitochondria] + H+ [mitochondria] + NADPH [mitochondria] + O2 [mitochondria] + 0.0396825 prot_Q07973 [extracellular] → 24R,25-dihyoxyvitamin D2 [mitochondria] + H2O [mitochondria] + NADP+ [mitochondria] | several | - | CYP24A1 | -
(No1) | 0.000606502 prot_Q9HBI6 [extracellular] + pmet_HMR_6426 [cytosol] → 13-hydroxy-alpha-tocotrienol [cytosol] + H2O [cytosol] + NADP+ [cytosol] | several | - | - | -
(No1) | 0.000606502 prot_Q9HBI6 [extracellular] + pmet_HMR_6427 [endoplasmic reticulum] → 13-hydroxy-alpha-tocotrienol [endoplasmic reticulum] + H2O [endoplasmic reticulum] + NADP+ [endoplasmic reticulum] | several | - | - | -
(No1) | 0.000606502 prot_Q9HBI6 [extracellular] + pmet_HMR_6428 [cytosol] → 13-carboxy-alpha-tocotrienol [cytosol] + H+ [cytosol] + H2O [cytosol] + NADP+ [cytosol] | several | - | - | -
(No1) | 0.000606502 prot_Q9HBI6 [extracellular] + pmet_HMR_6429 [endoplasmic reticulum] → 13-carboxy-alpha-tocotrienol [endoplasmic reticulum] + H+ [endoplasmic reticulum] + H2O [endoplasmic reticulum] + NADP+ [endoplasmic reticulum] | several | - | - | -
(No1) | 1.87688e-05 prot_P09110 [extracellular] + pmet_HMR_6432 [mitochondria] → 11-carboxy-alpha-tocotrienol [mitochondria] + AMP [mitochondria] + H2O2 [mitochondria] + NADH [mitochondria] + PPi [mitochondria] + propanoyl-CoA [mitochondria] | several | - | - | -
(No2) | 1.52877e-07 prot_Q99714 [extracellular] + pmet_HMR_6432 [mitochondria] → 11-carboxy-alpha-tocotrienol [mitochondria] + AMP [mitochondria] + H2O2 [mitochondria] + NADH [mitochondria] + PPi [mitochondria] + propanoyl-CoA [mitochondria] | several | - | - | -
(No3) | 2.38368e-06 prot_P40939 [extracellular] + pmet_HMR_6432 [mitochondria] → 11-carboxy-alpha-tocotrienol [mitochondria] + AMP [mitochondria] + H2O2 [mitochondria] + NADH [mitochondria] + PPi [mitochondria] + propanoyl-CoA [mitochondria] | several | - | - | -
(No4) | 12.8601 prot_O15254 [extracellular] + pmet_HMR_6432 [mitochondria] → 11-carboxy-alpha-tocotrienol [mitochondria] + AMP [mitochondria] + H2O2 [mitochondria] + NADH [mitochondria] + PPi [mitochondria] + propanoyl-CoA [mitochondria] | several | - | - | -
(No5) | 8.41751e-07 prot_O00154 [extracellular] + pmet_HMR_6432 [mitochondria] → 11-carboxy-alpha-tocotrienol [mitochondria] + AMP [mitochondria] + H2O2 [mitochondria] + NADH [mitochondria] + PPi [mitochondria] + propanoyl-CoA [mitochondria] | several | - | - | -
(No6) | 1.59642e-07 prot_O14734 [extracellular] + pmet_HMR_6432 [mitochondria] → 11-carboxy-alpha-tocotrienol [mitochondria] + AMP [mitochondria] + H2O2 [mitochondria] + NADH [mitochondria] + PPi [mitochondria] + propanoyl-CoA [mitochondria] | several | - | - | -
(No8) | 4.90167e-08 prot_P30084 [extracellular] + pmet_HMR_6432 [mitochondria] → 11-carboxy-alpha-tocotrienol [mitochondria] + AMP [mitochondria] + H2O2 [mitochondria] + NADH [mitochondria] + PPi [mitochondria] + propanoyl-CoA [mitochondria] | several | - | - | -
(No10) | 1.41723e-06 prot_P51659 [extracellular] + pmet_HMR_6432 [mitochondria] → 11-carboxy-alpha-tocotrienol [mitochondria] + AMP [mitochondria] + H2O2 [mitochondria] + NADH [mitochondria] + PPi [mitochondria] + propanoyl-CoA [mitochondria] | several | - | - | -
(No11) | 1.87688e-05 prot_P55084 [extracellular] + pmet_HMR_6432 [mitochondria] → 11-carboxy-alpha-tocotrienol [mitochondria] + AMP [mitochondria] + H2O2 [mitochondria] + NADH [mitochondria] + PPi [mitochondria] + propanoyl-CoA [mitochondria] | several | - | - | -
(No12) | 1.52877e-07 prot_Q16836 [extracellular] + pmet_HMR_6432 [mitochondria] → 11-carboxy-alpha-tocotrienol [mitochondria] + AMP [mitochondria] + H2O2 [mitochondria] + NADH [mitochondria] + PPi [mitochondria] + propanoyl-CoA [mitochondria] | several | - | - | -
(No13) | 0.00957854 prot_O14975 [extracellular] + pmet_HMR_6432 [mitochondria] → 11-carboxy-alpha-tocotrienol [mitochondria] + AMP [mitochondria] + H2O2 [mitochondria] + NADH [mitochondria] + PPi [mitochondria] + propanoyl-CoA [mitochondria] | several | - | - | -
(No14) | 4.62963e-05 prot_Q5K4L6 [extracellular] + pmet_HMR_6432 [mitochondria] → 11-carboxy-alpha-tocotrienol [mitochondria] + AMP [mitochondria] + H2O2 [mitochondria] + NADH [mitochondria] + PPi [mitochondria] + propanoyl-CoA [mitochondria] | several | - | - | -
(No16) | 12.8601 prot_Q15067 [extracellular] + pmet_HMR_6432 [mitochondria] → 11-carboxy-alpha-tocotrienol [mitochondria] + AMP [mitochondria] + H2O2 [mitochondria] + NADH [mitochondria] + PPi [mitochondria] + propanoyl-CoA [mitochondria] | several | - | - | -
(No17) | 4.62963e-05 prot_Q96CM8 [extracellular] + pmet_HMR_6432 [mitochondria] → 11-carboxy-alpha-tocotrienol [mitochondria] + AMP [mitochondria] + H2O2 [mitochondria] + NADH [mitochondria] + PPi [mitochondria] + propanoyl-CoA [mitochondria] | several | - | - | -
(No18) | 4.62963e-05 prot_Q6P1M0 [extracellular] + pmet_HMR_6432 [mitochondria] → 11-carboxy-alpha-tocotrienol [mitochondria] + AMP [mitochondria] + H2O2 [mitochondria] + NADH [mitochondria] + PPi [mitochondria] + propanoyl-CoA [mitochondria] | several | - | - | -
(No19) | 1.87688e-05 prot_P42765 [extracellular] + pmet_HMR_6432 [mitochondria] → 11-carboxy-alpha-tocotrienol [mitochondria] + AMP [mitochondria] + H2O2 [mitochondria] + NADH [mitochondria] + PPi [mitochondria] + propanoyl-CoA [mitochondria] | several | - | - | -
(No20) | 4.62963e-05 prot_Q4G176 [extracellular] + pmet_HMR_6432 [mitochondria] → 11-carboxy-alpha-tocotrienol [mitochondria] + AMP [mitochondria] + H2O2 [mitochondria] + NADH [mitochondria] + PPi [mitochondria] + propanoyl-CoA [mitochondria] | several | - | - | -
(No21) | 8.41751e-07 prot_Q86TX2 [extracellular] + pmet_HMR_6432 [mitochondria] → 11-carboxy-alpha-tocotrienol [mitochondria] + AMP [mitochondria] + H2O2 [mitochondria] + NADH [mitochondria] + PPi [mitochondria] + propanoyl-CoA [mitochondria] | several | - | - | -
(No22) | 4.56121e-06 prot_Q9UHK6 [extracellular] + pmet_HMR_6432 [mitochondria] → 11-carboxy-alpha-tocotrienol [mitochondria] + AMP [mitochondria] + H2O2 [mitochondria] + NADH [mitochondria] + PPi [mitochondria] + propanoyl-CoA [mitochondria] | several | - | - | -
(No1) | 1.87688e-05 prot_P09110 [extracellular] + pmet_HMR_6433 [mitochondria] → 9-carboxy-alpha-tocotrienol [mitochondria] + acetyl-CoA [mitochondria] + AMP [mitochondria] + H2O2 [mitochondria] + NADH [mitochondria] + PPi [mitochondria] | several | - | - | -
(No2) | 1.52877e-07 prot_Q99714 [extracellular] + pmet_HMR_6433 [mitochondria] → 9-carboxy-alpha-tocotrienol [mitochondria] + acetyl-CoA [mitochondria] + AMP [mitochondria] + H2O2 [mitochondria] + NADH [mitochondria] + PPi [mitochondria] | several | - | - | -
(No3) | 2.38368e-06 prot_P40939 [extracellular] + pmet_HMR_6433 [mitochondria] → 9-carboxy-alpha-tocotrienol [mitochondria] + acetyl-CoA [mitochondria] + AMP [mitochondria] + H2O2 [mitochondria] + NADH [mitochondria] + PPi [mitochondria] | several | - | - | -
(No4) | 12.8601 prot_O15254 [extracellular] + pmet_HMR_6433 [mitochondria] → 9-carboxy-alpha-tocotrienol [mitochondria] + acetyl-CoA [mitochondria] + AMP [mitochondria] + H2O2 [mitochondria] + NADH [mitochondria] + PPi [mitochondria] | several | - | - | -
(No5) | 8.41751e-07 prot_O00154 [extracellular] + pmet_HMR_6433 [mitochondria] → 9-carboxy-alpha-tocotrienol [mitochondria] + acetyl-CoA [mitochondria] + AMP [mitochondria] + H2O2 [mitochondria] + NADH [mitochondria] + PPi [mitochondria] | several | - | - | -
(No6) | 1.59642e-07 prot_O14734 [extracellular] + pmet_HMR_6433 [mitochondria] → 9-carboxy-alpha-tocotrienol [mitochondria] + acetyl-CoA [mitochondria] + AMP [mitochondria] + H2O2 [mitochondria] + NADH [mitochondria] + PPi [mitochondria] | several | - | - | -
(No7) | 6.40937e-05 prot_Q16698 [extracellular] + pmet_HMR_6433 [mitochondria] → 9-carboxy-alpha-tocotrienol [mitochondria] + acetyl-CoA [mitochondria] + AMP [mitochondria] + H2O2 [mitochondria] + NADH [mitochondria] + PPi [mitochondria] | several | - | - | -
(No9) | 4.90167e-08 prot_P30084 [extracellular] + pmet_HMR_6433 [mitochondria] → 9-carboxy-alpha-tocotrienol [mitochondria] + acetyl-CoA [mitochondria] + AMP [mitochondria] + H2O2 [mitochondria] + NADH [mitochondria] + PPi [mitochondria] | several | - | - | -
(No11) | 1.41723e-06 prot_P51659 [extracellular] + pmet_HMR_6433 [mitochondria] → 9-carboxy-alpha-tocotrienol [mitochondria] + acetyl-CoA [mitochondria] + AMP [mitochondria] + H2O2 [mitochondria] + NADH [mitochondria] + PPi [mitochondria] | several | - | - | -
(No12) | 1.87688e-05 prot_P55084 [extracellular] + pmet_HMR_6433 [mitochondria] → 9-carboxy-alpha-tocotrienol [mitochondria] + acetyl-CoA [mitochondria] + AMP [mitochondria] + H2O2 [mitochondria] + NADH [mitochondria] + PPi [mitochondria] | several | - | - | -
(No13) | 1.52877e-07 prot_Q16836 [extracellular] + pmet_HMR_6433 [mitochondria] → 9-carboxy-alpha-tocotrienol [mitochondria] + acetyl-CoA [mitochondria] + AMP [mitochondria] + H2O2 [mitochondria] + NADH [mitochondria] + PPi [mitochondria] | several | - | - | -
(No14) | 0.00957854 prot_O14975 [extracellular] + pmet_HMR_6433 [mitochondria] → 9-carboxy-alpha-tocotrienol [mitochondria] + acetyl-CoA [mitochondria] + AMP [mitochondria] + H2O2 [mitochondria] + NADH [mitochondria] + PPi [mitochondria] | several | - | - | -
(No15) | 4.62963e-05 prot_Q5K4L6 [extracellular] + pmet_HMR_6433 [mitochondria] → 9-carboxy-alpha-tocotrienol [mitochondria] + acetyl-CoA [mitochondria] + AMP [mitochondria] + H2O2 [mitochondria] + NADH [mitochondria] + PPi [mitochondria] | several | - | - | -
(No17) | 12.8601 prot_Q15067 [extracellular] + pmet_HMR_6433 [mitochondria] → 9-carboxy-alpha-tocotrienol [mitochondria] + acetyl-CoA [mitochondria] + AMP [mitochondria] + H2O2 [mitochondria] + NADH [mitochondria] + PPi [mitochondria] | several | - | - | -
(No18) | 4.62963e-05 prot_Q96CM8 [extracellular] + pmet_HMR_6433 [mitochondria] → 9-carboxy-alpha-tocotrienol [mitochondria] + acetyl-CoA [mitochondria] + AMP [mitochondria] + H2O2 [mitochondria] + NADH [mitochondria] + PPi [mitochondria] | several | - | - | -
(No19) | 4.62963e-05 prot_Q6P1M0 [extracellular] + pmet_HMR_6433 [mitochondria] → 9-carboxy-alpha-tocotrienol [mitochondria] + acetyl-CoA [mitochondria] + AMP [mitochondria] + H2O2 [mitochondria] + NADH [mitochondria] + PPi [mitochondria] | several | - | - | -
(No20) | 1.87688e-05 prot_P42765 [extracellular] + pmet_HMR_6433 [mitochondria] → 9-carboxy-alpha-tocotrienol [mitochondria] + acetyl-CoA [mitochondria] + AMP [mitochondria] + H2O2 [mitochondria] + NADH [mitochondria] + PPi [mitochondria] | several | - | - | -
(No21) | 1.0175e-05 prot_P42126 [extracellular] + pmet_HMR_6433 [mitochondria] → 9-carboxy-alpha-tocotrienol [mitochondria] + acetyl-CoA [mitochondria] + AMP [mitochondria] + H2O2 [mitochondria] + NADH [mitochondria] + PPi [mitochondria] | several | - | - | -
(No22) | 4.62963e-05 prot_Q4G176 [extracellular] + pmet_HMR_6433 [mitochondria] → 9-carboxy-alpha-tocotrienol [mitochondria] + acetyl-CoA [mitochondria] + AMP [mitochondria] + H2O2 [mitochondria] + NADH [mitochondria] + PPi [mitochondria] | several | - | - | -
(No23) | 8.41751e-07 prot_Q86TX2 [extracellular] + pmet_HMR_6433 [mitochondria] → 9-carboxy-alpha-tocotrienol [mitochondria] + acetyl-CoA [mitochondria] + AMP [mitochondria] + H2O2 [mitochondria] + NADH [mitochondria] + PPi [mitochondria] | several | - | - | -
(No24) | 1.0175e-05 prot_O75521 [extracellular] + pmet_HMR_6433 [mitochondria] → 9-carboxy-alpha-tocotrienol [mitochondria] + acetyl-CoA [mitochondria] + AMP [mitochondria] + H2O2 [mitochondria] + NADH [mitochondria] + PPi [mitochondria] | several | - | - | -
(No25) | 4.56121e-06 prot_Q9UHK6 [extracellular] + pmet_HMR_6433 [mitochondria] → 9-carboxy-alpha-tocotrienol [mitochondria] + acetyl-CoA [mitochondria] + AMP [mitochondria] + H2O2 [mitochondria] + NADH [mitochondria] + PPi [mitochondria] | several | - | - | -
(No26) | 6.40937e-05 prot_Q9NUI1 [extracellular] + pmet_HMR_6433 [mitochondria] → 9-carboxy-alpha-tocotrienol [mitochondria] + acetyl-CoA [mitochondria] + AMP [mitochondria] + H2O2 [mitochondria] + NADH [mitochondria] + PPi [mitochondria] | several | - | - | -

Subsystem: Transport